Path2Models BMID000000141915: Selenocompound metabolism
Organism: Lactobacillus plantarum (strain JDM1)
11 reactions and 15 genes.
The model assigns no subsystems; reactions are grouped by the KEGG pathway of their KEGG reaction, so a group may be only a fragment of its pathway. Arrows are two-way because the pipeline did not curate directions.

1. Hydrogen selenide:NADP+ oxidoreductase, EC 1.8.1.2, 1.8.1.9
   2 H(+) + 3 H2O + 3 NADP(+) + hydrogen selenide <=> 5 H(+) + selenous acid + 3 NADPH  (intracellular)
   Genes: JDM1_0630 or JDM1_2076

2. R09367
   H(+) + selenous acid + 4 glutathione <=> glutathione disulfide(2-) + 3 H2O + selenodiglutathione(2-)  (intracellular)

3. L-selenocysteine selenide-lyase (L-alanine-forming), EC 4.4.1.16
   H(+) + L-alanine zwitterion + an oxidized electron acceptor + hydrogen selenide <=> AH2 + L-selenocysteine zwitterion  (intracellular)
   Genes: JDM1_1227

4. O-phosphorylhomoserine:selenocysteine Se-(3-amino-3-carboxypropyl)transferase, EC 2.5.1.-, 2.5.1.48
   H(+) + O-phosphonato-L-homoserine(2-) + L-selenocysteine zwitterion <=> H(+) + L-selenocystathionine + phosphate  (intracellular)
   Genes: JDM1_2113

5. O4-succinyl-L-homoserine:L-selenocysteine Se-(3-amino-3-carboxypropyl)transferase, EC 2.5.1.48
   H(+) + L-selenocystathionine + succinate(2-) <=> L-selenocysteine zwitterion + O-succinyl-L-homoserinate(1-)  (intracellular)
   Genes: JDM1_2113

6. Selenocystathionine L-homocysteine-lyase (deaminating), EC 4.4.1.8
   2 H(+) + NH4(+) + pyruvate + selenohomocysteine <=> 2 H(+) + L-selenocystathionine + H2O  (intracellular)
   Genes: JDM1_0227 or JDM1_2207 or JDM1_2316 or JDM1_2806 or MetaCyc_GHFY_229_MONOMER or MetaCyc_GHFY_2884_MONOMER

7. ATP:selenate adenylyltransferase, EC 2.7.7.4
   2 H(+) + selenic acid + ATP <=> 2 H(+) + diphosphate(3-) + adenosine 5'-phosphoselenate  (intracellular)
   Genes: JDM1_1156 or MetaCyc_GHFY_1193_MONOMER

8. Selenomethionine:tRNAMet ligase (AMP-forming), EC 6.1.1.10
   diphosphate(3-) + AMP + Sem-tRNA(Met) <=> L-selenomethionine + ATP + tRNA(Met)  (intracellular)
   Genes: JDM1_0380

9. 5-methyltetrahydropteroyltri-L-glutamate:L-selenohomocysteine Se-methyltransferase, EC 2.1.1.13, 2.1.1.14
   5 H(+) + L-selenomethionine + tetrahydropteroyltri-L-glutamate(4-) <=> 5 H(+) + selenohomocysteine + 5-methyltetrahydropteroyltri-L-glutamate(4-)  (intracellular)
   Genes: JDM1_1154 or MetaCyc_GHFY_1191_MONOMER

10. Se-methyl-L-selenocysteine methaneselenol-lyase (deaminating; pyruvate-forming), EC 4.4.1.16
   H2O + Se-methyl-L-selenocysteine zwitterion <=> NH4(+) + pyruvate + methylselenol  (intracellular)
   Genes: JDM1_1227

11. methaneselenol:NADP+ oxidoreductase, EC 1.8.1.9
   2 H2O + 2 NADP(+) + methylselenol <=> 2 H(+) + Methylselenic acid + 2 NADPH  (intracellular)
   Genes: JDM1_0630 or JDM1_2076

Genes: JDM1_0630, JDM1_2076, JDM1_0380, JDM1_2113, JDM1_1227, JDM1_1156, MetaCyc_GHFY_1193_MONOMER, JDM1_0227, JDM1_2207, JDM1_2316, JDM1_2806, MetaCyc_GHFY_229_MONOMER, MetaCyc_GHFY_2884_MONOMER, JDM1_1154, MetaCyc_GHFY_1191_MONOMER